One subsystem of TBhypo3838 (celawson87/reverseEcology), a genome-scale metabolic model of an organism or community that the file does not name: 32 reactions and 13 genes.
The model file names no subsystems; reactions are grouped by the subsystem or pathway that their identifiers have in BiGG, VMH, KEGG or MetaCyc, so a group may be only a fragment of its pathway.

- met-L-ala-L [extracellular] + ATP [cytosol] + H2O [cytosol] → Phosphate [cytosol] + H+ [cytosol] + ADP [cytosol] + met-L-ala-L [cytosol]. Dipeptide transport via ABC system (met-ala) (EC 3.A.1.5.-), encoded by TBhypo3838_CDS_784.
- ATP [cytosol] + L-Valine [extracellular] + H2O [cytosol] → Phosphate [cytosol] + H+ [cytosol] + L-Valine [cytosol] + ADP [cytosol]. L-Valine-ABC transport (EC 3.6.3.22), encoded by TBhypo3838_CDS_745.
- ATP [cytosol] + Ala-Leu [extracellular] + H2O [cytosol] → ADP [cytosol] + Phosphate [cytosol] + Ala-Leu [cytosol] + H+ [cytosol]. Dipeptide transport via ABC system (ala-leu) (EC 3.6.3.23, 3.A.1.5.-), encoded by TBhypo3838_CDS_784.
- Thyminose [extracellular] + ATP [cytosol] + H2O [cytosol] → Thyminose [cytosol] + H+ [cytosol] + Phosphate [cytosol] + ADP [cytosol]. Deoxyribose transport via ABC system (EC 3.6.3.17), encoded by unknown genes and TBhypo3838_CDS_495 and unknown gene.
- ATP [cytosol] + Gly-Cys [extracellular] + H2O [cytosol] → Gly-Cys [cytosol] + Phosphate [cytosol] + ADP [cytosol]. Gly-Cys ABC transporters (EC 3.A.1.5.-), encoded by TBhypo3838_CDS_784.
- ATP [cytosol] + Phosphate [extracellular] + H2O [cytosol] ⇌ H+ [cytosol] + 2 Phosphate [cytosol] + ADP [cytosol]. Orthophosphate-ABC transport (EC 3.6.3.27, 3.A.1.7.-, 7.3.2.1), encoded by unknown genes and TBhypo3838_CDS_734.
- Gly-Tyr [extracellular] + ATP [cytosol] + H2O [cytosol] → Gly-Tyr [cytosol] + Phosphate [cytosol] + ADP [cytosol]. Gly-Try ABC transporters (EC 3.A.1.5.-), encoded by TBhypo3838_CDS_784.
- K+ [cytosol] + H+ [extracellular] ⇌ H+ [cytosol] + K+ [extracellular]. potassium transport out via proton antiport (EC 2.A.37.-.-), encoded by TBhypo3838_CDS_475 or TBhypo3838_CDS_474.
- ATP [cytosol] + H2O [cytosol] + Cys-Gly [extracellular] → Cys-Gly [cytosol] + H+ [cytosol] + ADP [cytosol] + Phosphate [cytosol]. Dipeptide transport via ABC system (cgly) (EC 3.6.3.23, 3.A.1.5.-), encoded by TBhypo3838_CDS_784.
- ala-L-glu-L [extracellular] + ATP [cytosol] + H2O [cytosol] → ala-L-glu-L [cytosol] + Phosphate [cytosol] + ADP [cytosol] + H+ [cytosol]. Dipeptide transport via ABC system (ala-glu) (EC 3.A.1.5.-), encoded by TBhypo3838_CDS_784.
- gly-asp-L [extracellular] + ATP [cytosol] + H2O [cytosol] → ADP [cytosol] + Phosphate [cytosol] + gly-asp-L [cytosol] + H+ [cytosol]. Dipeptide transport via ABC system (gly-asp) (EC 3.6.3.23), encoded by TBhypo3838_CDS_784.
- 2 Cytochrome c2+ [cytosol] + 0.5 O2 [cytosol] + 6 H+ [cytosol] ⇌ 2 Cytochrome c3+ [cytosol] + 4 H+ [extracellular] + H2O [cytosol]. cytochrome-c oxidase (H+/e- = 2) (EC 1.9.3.1), encoded by unknown genes and TBhypo3838_CDS_639 and TBhypo3838_CDS_638.
- Ala-His [extracellular] + ATP [cytosol] + H2O [cytosol] → H+ [cytosol] + Ala-His [cytosol] + Phosphate [cytosol] + ADP [cytosol]. Dipeptide transport via ABC system (ala-his) (EC 3.6.3.23, 3.A.1.5.-), encoded by TBhypo3838_CDS_784.
- Gly-Leu [extracellular] + ATP [cytosol] + H2O [cytosol] → Gly-Leu [cytosol] + Phosphate [cytosol] + ADP [cytosol]. Gly-Leu ABC transporters (EC 3.A.1.5.-), encoded by TBhypo3838_CDS_784.
- ala-L-asp-L [extracellular] + ATP [cytosol] + H2O [cytosol] → H+ [cytosol] + Phosphate [cytosol] + ADP [cytosol] + ala-L-asp-L [cytosol]. Dipeptide transport via ABC system (ala-asp) (EC 3.6.3.23, 3.A.1.5.-), encoded by TBhypo3838_CDS_784.
- ATP [cytosol] + Ala-Gln [extracellular] + H2O [cytosol] → H+ [cytosol] + Ala-Gln [cytosol] + Phosphate [cytosol] + ADP [cytosol]. Dipeptide transport via ABC system (ala-gln) (EC 3.6.3.23, 3.A.1.5.-), encoded by TBhypo3838_CDS_784.
- L-Isoleucine [extracellular] + ATP [cytosol] + H2O [cytosol] → Phosphate [cytosol] + ADP [cytosol] + L-Isoleucine [cytosol] + H+ [cytosol]. L-Isoleucine-ABC transport (EC 3.6.3.22), encoded by TBhypo3838_CDS_745.
- NH3 [extracellular] ⇌ NH3 [cytosol]. Ammonia transport via diffusion, encoded by TBhypo3838_CDS_867.
- ATP [cytosol] + L-Leucine [extracellular] + H2O [cytosol] → L-Leucine [cytosol] + ADP [cytosol] + Phosphate [cytosol] + H+ [cytosol]. L-Leucine-ABC transport (EC 3.6.3.22), encoded by TBhypo3838_CDS_745.
- ATP [cytosol] + gly-glu-L [extracellular] + H2O [cytosol] → ADP [cytosol] + gly-glu-L [cytosol] + Phosphate [cytosol] + H+ [cytosol]. Dipeptide transport via ABC system (gly-glu), encoded by TBhypo3838_CDS_784.
- Mn2+ [extracellular] + H+ [extracellular] → H+ [cytosol] + Mn2+ [cytosol]. manganese transport in via proton symport (EC 2.A.55.-.-), encoded by TBhypo3838_CDS_921.
- K+ [extracellular] ⇌ K+ [cytosol]. Potassium uptake (EC 1.A.1.-.-), encoded by TBhypo3838_CDS_738.
- Gly-Gln [extracellular] + ATP [cytosol] + H2O [cytosol] → Gly-Gln [cytosol] + Phosphate [cytosol] + ADP [cytosol] + H+ [cytosol]. Dipeptide transport via ABC system (gly-gln) (EC 3.6.3.23, 3.A.1.5.-), encoded by TBhypo3838_CDS_784.
- gly-asn-L [extracellular] + ATP [cytosol] + H2O [cytosol] → H+ [cytosol] + gly-asn-L [cytosol] + Phosphate [cytosol] + ADP [cytosol]. Dipeptide transport via ABC system (gly-asn) (EC 3.A.1.5.-), encoded by TBhypo3838_CDS_784.
- L-alanylglycine [extracellular] + ATP [cytosol] + H2O [cytosol] → L-alanylglycine [cytosol] + ADP [cytosol] + H+ [cytosol] + Phosphate [cytosol]. Dipeptide transport via ABC system (ala-gly) (EC 3.6.3.23, 3.A.1.5.-), encoded by TBhypo3838_CDS_784.
- ATP [cytosol] + Gly-Met [extracellular] + H2O [cytosol] → H+ [cytosol] + Gly-Met [cytosol] + Phosphate [cytosol] + ADP [cytosol]. Dipeptide transport via ABC system (gly-met) (EC 3.6.3.23, 3.A.1.5.-), encoded by TBhypo3838_CDS_784.
- ATP [cytosol] + Xylose [extracellular] + H2O [cytosol] → H+ [cytosol] + Phosphate [cytosol] + Xylose [cytosol] + ADP [cytosol]. D-Xylose-ABC transport, encoded by TBhypo3838_CDS_539 and unknown gene and TBhypo3838_CDS_538.
- Gly-Phe [extracellular] + ATP [cytosol] + H2O [cytosol] → Gly-Phe [cytosol] + Phosphate [cytosol] + ADP [cytosol]. Gly-Phe ABC transporters (EC 3.A.1.5.-), encoded by TBhypo3838_CDS_784.
- ala-L-Thr-L [extracellular] + ATP [cytosol] + H2O [cytosol] → ala-L-Thr-L [cytosol] + Phosphate [cytosol] + H+ [cytosol] + ADP [cytosol]. Dipeptide transport via ABC system (ala-thr) (EC 3.A.1.5.-), encoded by TBhypo3838_CDS_784.
- gly-pro-L [extracellular] + ATP [cytosol] + H2O [cytosol] → gly-pro-L [cytosol] + Phosphate [cytosol] + H+ [cytosol] + ADP [cytosol]. Dipeptide transport via ABC system (gly-pro-L) (EC 3.A.1.5.-), encoded by TBhypo3838_CDS_784.
- D-Ribose [extracellular] + ATP [cytosol] + H2O [cytosol] → H+ [cytosol] + D-Ribose [cytosol] + Phosphate [cytosol] + ADP [cytosol]. D-Ribose ABC transport (EC 3.6.3.17), encoded by unknown genes and TBhypo3838_CDS_495 and unknown gene.
- D-Ribose [cytosol] + ATP [cytosol] + H2O [cytosol] → D-Ribose [extracellular] + Phosphate [cytosol] + H+ [cytosol] + ADP [cytosol]. D-ribose transport out via ABC system (EC 3.A.1.2.-), encoded by unknown genes and TBhypo3838_CDS_495 and unknown gene.

Genes: TBhypo3838_CDS_784, TBhypo3838_CDS_745, TBhypo3838_CDS_495, TBhypo3838_CDS_734, TBhypo3838_CDS_475, TBhypo3838_CDS_474, TBhypo3838_CDS_639, TBhypo3838_CDS_638, TBhypo3838_CDS_867, TBhypo3838_CDS_921, TBhypo3838_CDS_738, TBhypo3838_CDS_539, TBhypo3838_CDS_538

Subsystem: Transport